SRR22360819_bin.4 (ParkinsonLab/Chicken_microbiome): 8-amino-7-oxononanoate biosynthesis I
Organism: an organism or community that the file does not name
32 reactions and 2 genes.

1. Butyryl-[acyl-carrier protein]:malonyl-CoA C-acyltransferase(decarboxylating, oxoacyl- and enoyl-reducing) (rxn05322_c0), EC 1.3.1.9
   H+ + NADH + But-2-enoyl-[acyl-carrier protein] -> NAD + Butyryl-ACP  (cytosol)
   Genes: k141_151766_993_100
   KEGG R04429; MetaNetX MNXR108883

2. butyryl-[acyl-carrier protein]:malonyl-[acyl-carrier-protein] C-acyltransferase (decarboxylating) (rxn05346_c0), EC 2.3.1.179, 2.3.1.41
   H+ + Butyryl-ACP + Malonyl-acyl-carrierprotein- -> CO2 + ACP + 3-Oxohexanoyl-[acp]  (cytosol)
   Genes: k141_155425_738_1967
   KEGG R04952; MetaNetX MNXR109245

3. Tetradecanoyl-[acyl-carrier protein]:malonyl-CoA C-acyltransferase(decarboxylating, oxoacyl- and enoyl-reducing) (rxn05323_c0), EC 1.3.1.9
   H+ + NADH + (2E)-Tetradecenoyl-[acp] -> NAD + Myristoyl-ACP  (cytosol)
   Genes: k141_151766_993_100
   KEGG R04966; MetaNetX MNXR109255

4. Tetradecanoyl-[acyl-carrier protein]:malonyl-[acyl-carrier-protein] C-acyltransferase (decarboxylating) (rxn05344_c0), EC 2.3.1.179, 2.3.1.41
   H+ + Myristoyl-ACP + Malonyl-acyl-carrierprotein- -> CO2 + ACP + 3-oxohexadecanoyl-acp  (cytosol)
   Genes: k141_155425_738_1967
   KEGG R04968; MetaNetX MNXR109257

5. Dodecanoyl-[acyl-carrier protein]:malonyl-CoA C-acyltransferase(decarboxylating, oxoacyl- and enoyl-reducing) (rxn05324_c0), EC 1.3.1.9
   H+ + NADH + (2E)-Dodecenoyl-[acp] -> NAD + Dodecanoyl-ACP  (cytosol)
   Genes: k141_151766_993_100
   KEGG R04724; MetaNetX MNXR109080

6. dodecanoyl-[acyl-carrier-protein]:malonyl-[acyl-carrier-protein] C-acyltransferase (decarboxylating) (rxn05345_c0), EC 2.3.1.179, 2.3.1.41
   H+ + Dodecanoyl-ACP + Malonyl-acyl-carrierprotein- -> CO2 + ACP + 3-oxotetradecanoyl-acp  (cytosol)
   Genes: k141_155425_738_1967
   KEGG R04726; MetaNetX MNXR109082

7. Octanoyl-[acyl-carrier protein]:malonyl-CoA C-acyltransferase(decarboxylating, oxoacyl- and enoyl-reducing) (rxn05325_c0), EC 1.3.1.9
   H+ + NADH + (2E)-Octenoyl-[acp] -> NAD + Octanoyl-ACP  (cytosol)
   Genes: k141_151766_993_100
   KEGG R04958; MetaNetX MNXR109249

8. Octanoyl-[acyl-carrier protein]:malonyl-[acyl-carrier-protein] C-acyltransferase (decarboxylating) (rxn05343_c0), EC 2.3.1.179, 2.3.1.41
   H+ + Octanoyl-ACP + Malonyl-acyl-carrierprotein- -> CO2 + 3-oxodecanoyl-acp + ACP  (cytosol)
   Genes: k141_155425_738_1967
   KEGG R04960; MetaNetX MNXR109251

9. Hexanoyl-[acyl-carrier protein]:malonyl-CoA C-acyltransferase(decarboxylating, oxoacyl- and enoyl-reducing) (rxn05326_c0), EC 1.3.1.9
   H+ + NADH + (2E)-Hexenoyl-[acp] -> NAD + Hexanoyl-ACP  (cytosol)
   Genes: k141_151766_993_100
   KEGG R04955; MetaNetX MNXR109246

10. hexanoyl-[acyl-carrier protein]:malonyl-[acyl-carrier-protein] C-acyltransferase (decarboxylating) (rxn05350_c0), EC 2.3.1.179, 2.3.1.41
   H+ + Hexanoyl-ACP + Malonyl-acyl-carrierprotein- -> CO2 + ACP + 3-oxooctanoyl-acp  (cytosol)
   Genes: k141_155425_738_1967
   KEGG R04957; MetaNetX MNXR109248

11. Decanoyl-[acyl-carrier protein]:malonyl-CoA C-acyltransferase(decarboxylating, oxoacyl- and enoyl-reducing) (rxn05327_c0), EC 1.3.1.9
   H+ + NADH + (2E)-Decenoyl-[acp] -> NAD + Decanoyl-ACP  (cytosol)
   Genes: k141_151766_993_100
   KEGG R04961; MetaNetX MNXR109252

12. Decanoyl-[acyl-carrier protein]:malonyl-[acyl-carrier-protein] C-acyltransferase (decarboxylating) (rxn05348_c0), EC 2.3.1.179, 2.3.1.41
   H+ + Decanoyl-ACP + Malonyl-acyl-carrierprotein- -> CO2 + ACP + 3-oxododecanoyl-acp  (cytosol)
   Genes: k141_155425_738_1967
   KEGG R04963; MetaNetX MNXR109254

13. Hexadecanoyl-[acyl-carrier protein]:malonyl-CoA C-acyltransferase(decarboxylating, oxoacyl- and enoyl-reducing) (rxn05328_c0), EC 1.3.1.9
   H+ + NADH + (2E)-Hexadecenoyl-[acp] -> NAD + hexadecanoyl-acp  (cytosol)
   Genes: k141_151766_993_100
   KEGG R04969; MetaNetX MNXR109258

14. acyl-[acyl-carrier-protein]:NAD+ oxidoreductase (rxn05994_c0), EC 1.3.1.9
   H+ + NADH + trans-2,3-Dehydroacyl-[acyl-carrier protein] -> NAD + Acyl-[acyl-carrier protein]  (cytosol)
   Genes: k141_151766_993_100
   KEGG R01403; MetaNetX MNXR106970

15. rxn07579 (rxn07579_c0), EC 1.3.1.9
   H+ + NADH + (2E)-Octadecenoyl-[acp] -> NAD + Stearoyl-[acyl-carrier protein]  (cytosol)
   Genes: k141_151766_993_100
   KEGG R07765; MetaNetX MNXR111353

16. 3-oxoacyl-[acyl-carrier-protein] synthase (n-C12:1) (rxn07997_c0), EC 2.3.1.179, 2.3.1.41
   H+ + Malonyl-acyl-carrierprotein- + cis-dec-3-enoyl-[acyl-carrier protein] -> CO2 + ACP + 3-oxo-cis-dodec-5-enoyl-[acyl-carrier protein]  (cytosol)
   Genes: k141_155425_738_1967

17. enoyl-[acyl-carrier-protein] reductase (NADH) (n-C12:1) (rxn08386_c0), EC 1.3.1.9
   H+ + NADH + trans-3-cis-5-dodecenoyl-[acyl-carrier protein] <-> NAD + cis-dodec-5-enoyl-[acyl-carrier protein]  (cytosol)
   Genes: k141_151766_993_100

18. 3-oxoacyl-[acyl-carrier-protein] synthase (n-C14:1) (rxn07998_c0), EC 2.3.1.179, 2.3.1.41
   H+ + Malonyl-acyl-carrierprotein- + cis-dodec-5-enoyl-[acyl-carrier protein] -> CO2 + ACP + 3-oxo-cis-myristol-7-eoyl-[acyl-carrier protein]  (cytosol)
   Genes: k141_155425_738_1967

19. enoyl-[acyl-carrier-protein] reductase (NADH) (n-C14:1) (rxn08390_c0), EC 1.3.1.9
   H+ + NADH + trans-3-cis-7-myristoleoyl-[acyl-carrier protein] <-> NAD + Tetradecenoyl-ACP  (cytosol)
   Genes: k141_151766_993_100

20. 3-oxoacyl-[acyl-carrier-protein] synthase (n-C16:1) (rxn08000_c0), EC 2.3.1.179, 2.3.1.41
   H+ + Malonyl-acyl-carrierprotein- + Tetradecenoyl-ACP -> CO2 + ACP + 3-oxo-cis-palm-9-eoyl-[acyl-carrier protein]  (cytosol)
   Genes: k141_155425_738_1967

21. trans hexadecenoyl-[acp] reductase (rxn08392_c0), EC 1.3.1.9
   H+ + NADH + (2E)-Hexadecenoyl-[acp] -> NAD + Palmitoyl-ACP  (cytosol)
   Genes: k141_151766_993_100

22. 3-oxoacyl-[acyl-carrier-protein] synthase (n-C18:0) (rxn08001_c0), EC 2.3.1.179, 2.3.1.41
   H+ + Malonyl-acyl-carrierprotein- + Palmitoyl-ACP -> CO2 + ACP + 3-Oxooctadecanoyl-[acyl-carrier protein]  (cytosol)
   Genes: k141_155425_738_1967

23. enoyl-[acyl-carrier-protein] reductase (NADH) (n-C16:1) (rxn08394_c0), EC 1.3.1.9
   H+ + NADH + trans-3-cis-9-palmitoleoyl-[acyl-carrier protein] <-> NAD + Hexadecenoyl-ACP  (cytosol)
   Genes: k141_151766_993_100

24. 3-oxoacyl-[acyl-carrier-protein] synthase (n-C18:1) (rxn08002_c0), EC 2.3.1.179, 2.3.1.41
   H+ + Malonyl-acyl-carrierprotein- + Hexadecenoyl-ACP -> CO2 + ACP + 3-oxo-cis-vacc-11-enoyl-[acyl-carrier protein]  (cytosol)
   Genes: k141_155425_738_1967

25. enoyl-[acyl-carrier-protein] reductase (NADH) (n-C18:1) (rxn08398_c0), EC 1.3.1.9
   H+ + NADH + trans-3-cis-11-vacceoyl-[acyl-carrier protein] <-> NAD + Octadecenoyl-ACP  (cytosol)
   Genes: k141_151766_993_100

26. b-ketoacyl synthetase (Iso-C14:0) (rxn13667_c0), EC 2.3.1.179, 2.3.1.41
   12 H+ + 8 NADPH + 4 Malonyl-acyl-carrierprotein- + Iso-C6:0 ACP -> 4 H2O + 4 CO2 + 8 NADP + 4 ACP + Iso-C14:0 ACP  (cytosol)
   Genes: k141_155425_738_1967

27. b-ketoacyl synthetase (Iso-C15:0) (rxn13668_c0), EC 2.3.1.179, 2.3.1.41
   12 H+ + 8 NADPH + 4 Malonyl-acyl-carrierprotein- + Iso-C7:0 ACP -> 4 H2O + 4 CO2 + 8 NADP + 4 ACP + iso-C15:0 ACP  (cytosol)
   Genes: k141_155425_738_1967

28. b-ketoacyl synthetase (C15:0) (rxn13669_c0), EC 2.3.1.179, 2.3.1.41
   15 H+ + 10 NADPH + 5 Malonyl-acyl-carrierprotein- + Fatty Acid (n-C5:0 ACP) -> 5 H2O + 5 CO2 + 10 NADP + 5 ACP + pentadecanoyl-ACP (n-C15:0ACP)  (cytosol)
   Genes: k141_155425_738_1967

29. b-ketoacyl synthetase (Iso-C16:0) (rxn13671_c0), EC 2.3.1.179, 2.3.1.41
   15 H+ + 10 NADPH + 5 Malonyl-acyl-carrierprotein- + Iso-C6:0 ACP -> 5 H2O + 5 CO2 + 10 NADP + 5 ACP + Iso-C16:0 ACP  (cytosol)
   Genes: k141_155425_738_1967

30. b-ketoacyl synthetase (C17:0) (rxn13673_c0), EC 2.3.1.179, 2.3.1.41
   18 H+ + 12 NADPH + 6 Malonyl-acyl-carrierprotein- + Fatty Acid (n-C5:0 ACP) -> 6 H2O + 6 CO2 + 12 NADP + 6 ACP + heptadecanoyl-ACP (n-C17:0ACP)  (cytosol)
   Genes: k141_155425_738_1967

31. MALONYL-ACPDECARBOX-RXN (rxn27984_c0), EC 2.3.1.179, 2.3.1.41
   H+ + Malonyl-acyl-carrierprotein- -> CO2 + Acetyl-ACP  (cytosol)
   Genes: k141_155425_738_1967

32. Acyl-[acyl-carrier-protein]:malonyl-[acyl-carrier-protein] C-acyltransferase (decarboxylating) (rxn05347_c0), EC 2.3.1.179, 2.3.1.41
   H+ + Malonyl-acyl-carrierprotein- + Acetyl-ACP -> CO2 + ACP + Acetoacetyl-ACP  (cytosol)
   Genes: k141_155425_738_1967
   KEGG R04355; MetaNetX MNXR100912

Genes: k141_151766_993_100, k141_155425_738_1967